Metabolic pathways - Actinomycetospora sp. NBC_00405 (part 4 of 9)
KEGG pathway acty01100
Organism: Actinomycetospora sp. NBC_00405 (Prokaryotes > Bacteria > Actinomycetota > Actinomycetospora)
Genes are placed on KEGG's reference pathway by orthology. The organism may not use every step.

Cobalamin biosynthesis, cobyrinate a,c-diamide => cobalamin (module M00122, partly present)
3. Adenosyl cobyrinate hexaamide <=> Adenosyl cobinamide. ATP + Adenosyl cobyrinate hexaamide + (R)-1-Aminopropan-2-ol <=> ADP + Orthophosphate + Adenosyl cobinamide (R07302, EC 6.3.1.10). Catalysed by adenosylcobinamide-phosphate synthase: OG774_02570.
4. Adenosyl cobinamide <=> Adenosyl cobinamide phosphate. Adenosyl cobinamide + ATP <=> Adenosyl cobinamide phosphate + ADP (R05221, EC 2.7.1.156). Catalysed by adenosylcobinamide kinase / adenosylcobinamide-phosphate guanylyltransferase: cobU (OG774_02940). Alternatively: Adenosyl cobinamide + GTP <=> Adenosyl cobinamide phosphate + GDP (R06558, EC 2.7.1.156). Catalysed by adenosylcobinamide kinase / adenosylcobinamide-phosphate guanylyltransferase: cobU.
* Alternative to steps 3-4: Adenosyl cobyrinate hexaamide <=> Adenosyl cobinamide phosphate. Adenosyl cobyrinate hexaamide + D-1-Aminopropan-2-ol O-phosphate + ATP <=> Adenosyl cobinamide phosphate + ADP + Orthophosphate (R06529, EC 6.3.1.10). Catalysed by adenosylcobinamide-phosphate synthase: OG774_02570.
5. Adenosyl cobinamide phosphate <=> Adenosine-GDP-cobinamide. Adenosyl cobinamide phosphate + GTP <=> Adenosine-GDP-cobinamide + Diphosphate (R05222, EC 2.7.7.62). Catalysed by adenosylcobinamide kinase / adenosylcobinamide-phosphate guanylyltransferase: cobU.
6. New starting compound: Dimethylbenzimidazole <=> N1-(5-Phospho-alpha-D-ribosyl)-5,6-dimethylbenzimidazole. Nicotinate D-ribonucleotide + Dimethylbenzimidazole <=> Nicotinate + N1-(5-Phospho-alpha-D-ribosyl)-5,6-dimethylbenzimidazole + H+ (R04148, EC 2.4.2.21). Catalysed by nicotinate-nucleotide--dimethylbenzimidazole phosphoribosyltransferase: OG774_02935, cobT (OG774_18965).
7. N1-(5-Phospho-alpha-D-ribosyl)-5,6-dimethylbenzimidazole <=> alpha-Ribazole. Reaction R04594. No gene is listed for this step.
8. Adenosine-GDP-cobinamide + alpha-Ribazole <=> Cobamide coenzyme. Cobamide coenzyme + GMP <=> Adenosine-GDP-cobinamide + alpha-Ribazole (R05223, EC 2.7.8.26). Catalysed by adenosylcobinamide-GDP ribazoletransferase: OG774_02930.

Catechol meta-cleavage, catechol => acetyl-CoA / 4-methylcatechol => propanoyl-CoA (module M00569, partly present)
1. Catechol <=> 2-Hydroxymuconate semialdehyde. Catechol + Oxygen <=> 2-Hydroxymuconate semialdehyde (R00816, EC 1.13.11.2). Catalysed by catechol 2,3-dioxygenase: OG774_08030, OG774_08035.
2. 2-Hydroxymuconate semialdehyde <=> 2-Hydroxymuconate. Reaction R02762. No gene is listed for this step.
3. 2-Hydroxymuconate <=> gamma-Oxalocrotonate (R03966, EC 5.3.2.6). Catalysed by 4-oxalocrotonate tautomerase: OG774_08005.
4. gamma-Oxalocrotonate <=> 2-Hydroxy-2,4-pentadienoate. gamma-Oxalocrotonate <=> 2-Hydroxy-2,4-pentadienoate + CO2 (R02602, EC 4.1.1.77). Catalysed by 2-oxo-3-hexenedioate decarboxylase: OG774_08010, OG774_09250.
5. 2-Hydroxy-2,4-pentadienoate <=> 4-Hydroxy-2-oxopentanoate. 2-Hydroxy-2,4-pentadienoate + H2O <=> 4-Hydroxy-2-oxopentanoate (R02601, EC 4.2.1.80). Catalysed by 2-keto-4-pentenoate hydratase: OG774_08015.
6. 4-Hydroxy-2-oxopentanoate <=> Pyruvate + Acetaldehyde. Acetaldehyde + Pyruvate <=> 4-Hydroxy-2-oxopentanoate (R00750, EC 4.1.3.39). Catalysed by 4-hydroxy 2-oxovalerate aldolase: dmpG (OG774_07875).
7. Acetaldehyde <=> Acetyl-CoA. Acetaldehyde + CoA + NAD+ <=> Acetyl-CoA + NADH + H+ (R00228, EC 1.2.1.10). Catalysed by acetaldehyde dehydrogenase: OG774_07870.
8. New starting compound: 4-Methylcatechol <=> 2-Hydroxy-5-methyl-cis,cis-muconic semialdehyde. 4-Methylcatechol + Oxygen <=> 2-Hydroxy-5-methyl-cis,cis-muconic semialdehyde (R05295, EC 1.13.11.2). Catalysed by catechol 2,3-dioxygenase: OG774_08030, OG774_08035.
9. 2-Hydroxy-5-methyl-cis,cis-muconic semialdehyde <=> 2-Hydroxy-5-methyl-cis,cis-muconate. Reaction R05353. No gene is listed for this step.
10. 2-Hydroxy-5-methyl-cis,cis-muconate <=> 2-Oxo-5-methyl-cis-muconate (R05389, EC 5.3.2.6). Catalysed by 4-oxalocrotonate tautomerase: OG774_08005.
11. 2-Oxo-5-methyl-cis-muconate <=> 2-Hydroxy-cis-hex-2,4-dienoate. 2-Oxo-5-methyl-cis-muconate <=> 2-Hydroxy-cis-hex-2,4-dienoate + CO2 (R05374, EC 4.1.1.77). Catalysed by 2-oxo-3-hexenedioate decarboxylase: OG774_08010, OG774_09250.
12. 2-Hydroxy-cis-hex-2,4-dienoate <=> 4-Hydroxy-2-oxohexanoic acid. Reaction R05864. No gene is listed for this step.
13. 4-Hydroxy-2-oxohexanoic acid <=> Pyruvate + Propanal. Reaction R05298. No gene is listed for this step.
14. Propanal <=> Propanoyl-CoA. Reaction R09097. No gene is listed for this step.

Benzoate degradation, benzoate => catechol / methylbenzoate => methylcatechol (module M00551, partly present)
1. Benzoate <=> (1R,6S)-1,6-Dihydroxycyclohexa-2,4-diene-1-carboxylate. Benzoate + NADH + H+ + Oxygen <=> (1R,6S)-1,6-Dihydroxycyclohexa-2,4-diene-1-carboxylate + NAD+ (R05621, EC 1.14.12.10). Catalysed by benzoate/toluate 1,2-dioxygenase subunit alpha: benA (OG774_04010).
2. (1R,6S)-1,6-Dihydroxycyclohexa-2,4-diene-1-carboxylate <=> Catechol. (1R,6S)-1,6-Dihydroxycyclohexa-2,4-diene-1-carboxylate + NAD+ <=> Catechol + NADH + CO2 + H+ (R00813, EC 1.3.1.25). Catalysed by dihydroxycyclohexadiene carboxylate dehydrogenase: OG774_03995.
3. New starting compound: Toluate <=> cis-1,2-Dihydroxy-4-methylcyclohexa-3,5-diene-1-carboxylate. Toluate + Oxygen + NADH + H+ <=> cis-1,2-Dihydroxy-4-methylcyclohexa-3,5-diene-1-carboxylate + NAD+ (R05290, EC 1.14.12.-). Catalysed by benzoate/toluate 1,2-dioxygenase subunit alpha: benA.
4. cis-1,2-Dihydroxy-4-methylcyclohexa-3,5-diene-1-carboxylate <=> 4-Methylcatechol. cis-1,2-Dihydroxy-4-methylcyclohexa-3,5-diene-1-carboxylate + NAD+ <=> 4-Methylcatechol + CO2 + NADH + H+ (R05292, EC 1.3.1.67). Catalysed by dihydroxycyclohexadiene carboxylate dehydrogenase: OG774_03995.
5. New starting compound: o-Toluate <=> 1,2-Dihydroxy-6-methylcyclohexa-3,5-dienecarboxylate. o-Toluate + Oxygen + NADH + H+ <=> 1,2-Dihydroxy-6-methylcyclohexa-3,5-dienecarboxylate + NAD+ (R05428, EC 1.14.12.-). Catalysed by benzoate/toluate 1,2-dioxygenase subunit alpha: benA.
6. 1,2-Dihydroxy-6-methylcyclohexa-3,5-dienecarboxylate <=> 2,3-Dihydroxytoluene. 1,2-Dihydroxy-6-methylcyclohexa-3,5-dienecarboxylate + NAD+ <=> 2,3-Dihydroxytoluene + NADH + CO2 + H+ (R05314, EC 1.3.1.68). Catalysed by dihydroxycyclohexadiene carboxylate dehydrogenase: OG774_03995.
7. New starting compound: m-Methylbenzoate <=> 1,6-Dihydroxy-5-methylcyclohexa-2,4-dienecarboxylate. m-Methylbenzoate + NADH + Oxygen + H+ <=> 1,6-Dihydroxy-5-methylcyclohexa-2,4-dienecarboxylate + NAD+ (R05665, EC 1.14.12.-). Catalysed by benzoate/toluate 1,2-dioxygenase subunit alpha: benA.
8. 1,6-Dihydroxy-5-methylcyclohexa-2,4-dienecarboxylate <=> 2,3-Dihydroxytoluene. 1,6-Dihydroxy-5-methylcyclohexa-2,4-dienecarboxylate + NAD+ <=> 2,3-Dihydroxytoluene + CO2 + NADH + H+ (R05309, EC 1.3.1.-). Catalysed by dihydroxycyclohexadiene carboxylate dehydrogenase: OG774_03995.

Phenylacetate degradation, phenylaxetate => acetyl-CoA/succinyl-CoA (module M00878, partly present)
1. Phenylacetic acid <=> Phenylacetyl-CoA. Reaction R02539. No gene is listed for this step.
2. Phenylacetyl-CoA <=> 2-(1,2-Epoxy-1,2-dihydrophenyl)acetyl-CoA. Phenylacetyl-CoA + Oxygen + NADPH + H+ <=> 2-(1,2-Epoxy-1,2-dihydrophenyl)acetyl-CoA + H2O + NADP+ (R09838, EC 1.14.13.149). Catalysed by ring-1,2-phenylacetyl-CoA epoxidase subunit PaaA: paaA (OG774_18035); ring-1,2-phenylacetyl-CoA epoxidase subunit PaaB: paaB (OG774_18040); ring-1,2-phenylacetyl-CoA epoxidase subunit PaaC: paaC (OG774_18045); ring-1,2-phenylacetyl-CoA epoxidase subunit PaaD: paaJ (OG774_18050); ring-1,2-phenylacetyl-CoA epoxidase subunit PaaE: paaK (OG774_18055).
3. 2-(1,2-Epoxy-1,2-dihydrophenyl)acetyl-CoA <=> 2-Oxepin-2(3H)-ylideneacetyl-CoA (R09837, EC 5.3.3.18). Catalysed by 2-(1,2-epoxy-1,2-dihydrophenyl)acetyl-CoA isomerase: OG774_16875, OG774_18000.
4. 2-Oxepin-2(3H)-ylideneacetyl-CoA <=> 3-Oxo-5,6-dehydrosuberyl-CoA semialdehyde. 2-Oxepin-2(3H)-ylideneacetyl-CoA + H2O <=> 3-Oxo-5,6-dehydrosuberyl-CoA semialdehyde (R09836, EC 3.3.2.12). Catalysed by oxepin-CoA hydrolase / 3-oxo-5,6-dehydrosuberyl-CoA semialdehyde dehydrogenase: paaZ (OG774_18060).
5. 3-Oxo-5,6-dehydrosuberyl-CoA semialdehyde <=> 3-Oxo-5,6-dehydrosuberyl-CoA. 3-Oxo-5,6-dehydrosuberyl-CoA semialdehyde + NADP+ + H2O <=> 3-Oxo-5,6-dehydrosuberyl-CoA + NADPH + H+ (R09820, EC 1.2.1.91). Catalysed by oxepin-CoA hydrolase / 3-oxo-5,6-dehydrosuberyl-CoA semialdehyde dehydrogenase: paaZ.
6. 3-Oxo-5,6-dehydrosuberyl-CoA <=> 5-Carboxy-2-pentenoyl-CoA. 3-Oxo-5,6-dehydrosuberyl-CoA + CoA <=> 5-Carboxy-2-pentenoyl-CoA + Acetyl-CoA (R09839, EC 2.3.1.223). Catalysed by 2-(1,2-epoxy-1,2-dihydrophenyl)acetyl-CoA isomerase: OG774_16875, OG774_18000.
7. 5-Carboxy-2-pentenoyl-CoA <=> (3S)-3-Hydroxyadipyl-CoA. 5-Carboxy-2-pentenoyl-CoA + H2O <=> (3S)-3-Hydroxyadipyl-CoA (R06942, EC 4.2.1.17). Catalysed by enoyl-CoA hydratase: OG774_11580, OG774_24190; 3-hydroxyacyl-CoA dehydrogenase / enoyl-CoA hydratase / 3-hydroxybutyryl-CoA epimerase: OG774_24305.
8. (3S)-3-Hydroxyadipyl-CoA <=> 3-Oxoadipyl-CoA. (3S)-3-Hydroxyadipyl-CoA + NAD+ <=> 3-Oxoadipyl-CoA + NADH + H+ (R06941, EC 1.1.1.157, 1.1.1.35). Catalysed by 3-hydroxybutyryl-CoA dehydrogenase: OG774_08165, OG774_11705; 3-hydroxyacyl-CoA dehydrogenase / enoyl-CoA hydratase / 3-hydroxybutyryl-CoA epimerase: OG774_24305.
9. 3-Oxoadipyl-CoA <=> Succinyl-CoA. Succinyl-CoA + Acetyl-CoA <=> CoA + 3-Oxoadipyl-CoA (R00829, EC 2.3.1.16). Catalysed by acetyl-CoA acyltransferase: OG774_14245.

Menaquinone biosynthesis, chorismate (+ polyprenyl-PP) => menaquinol (module M00116, partly present)
1. Chorismate <=> Isochorismate (R01717, EC 5.4.4.2). Catalysed by isochorismate synthase: OG774_11500, OG774_16920.
2. Isochorismate <=> 2-Succinyl-5-enolpyruvyl-6-hydroxy-3-cyclohexene-1-carboxylate. Isochorismate + 2-Oxoglutarate <=> 2-Succinyl-5-enolpyruvyl-6-hydroxy-3-cyclohexene-1-carboxylate + CO2 (R08165, EC 2.2.1.9). Catalysed by 2-succinyl-5-enolpyruvyl-6-hydroxy-3-cyclohexene-1-carboxylate synthase: menD (OG774_24050).
3. 2-Succinyl-5-enolpyruvyl-6-hydroxy-3-cyclohexene-1-carboxylate <=> (1R,6R)-6-Hydroxy-2-succinylcyclohexa-2,4-diene-1-carboxylate. Reaction R08166. No gene is listed for this step.
4. (1R,6R)-6-Hydroxy-2-succinylcyclohexa-2,4-diene-1-carboxylate <=> 2-Succinylbenzoate. 2-Succinylbenzoate + H2O <=> (1R,6R)-6-Hydroxy-2-succinylcyclohexa-2,4-diene-1-carboxylate (R04031, EC 4.2.1.113). Catalysed by o-succinylbenzoate synthase: OG774_27395.
5. 2-Succinylbenzoate <=> 2-Succinylbenzoyl-CoA. ATP + 2-Succinylbenzoate + CoA <=> AMP + Diphosphate + 2-Succinylbenzoyl-CoA (R04030, EC 6.2.1.26). Catalysed by o-succinylbenzoate---CoA ligase: menE (OG774_27390).
6. 2-Succinylbenzoyl-CoA <=> 1,4-Dihydroxy-2-naphthoyl-CoA. 2-Succinylbenzoyl-CoA <=> 1,4-Dihydroxy-2-naphthoyl-CoA + H2O (R07263, EC 4.1.3.36). Catalysed by naphthoate synthase: OG774_27380.
7. 1,4-Dihydroxy-2-naphthoyl-CoA <=> 1,4-Dihydroxy-2-naphthoate. Reaction R07262. No gene is listed for this step.
8. 1,4-Dihydroxy-2-naphthoate + all-trans-Polyprenyl diphosphate <=> Demethylmenaquinol. all-trans-Polyprenyl diphosphate + 1,4-Dihydroxy-2-naphthoate <=> Demethylmenaquinol + Diphosphate + CO2 (R10757, EC 2.5.1.74). Catalysed by 1,4-dihydroxy-2-naphthoate polyprenyltransferase: OG774_24020.
9. Demethylmenaquinol <=> Menaquinol. Demethylmenaquinol + S-Adenosyl-L-methionine <=> Menaquinol + S-Adenosyl-L-homocysteine (R09736, EC 2.1.1.163). Catalysed by demethylmenaquinone methyltransferase / 2-methoxy-6-polyprenyl-1,4-benzoquinol methylase: OG774_24090.

Shikimate pathway, phosphoenolpyruvate + erythrose-4P => chorismate (module M00022, partly present)
1. Phosphoenolpyruvate + D-Erythrose 4-phosphate <=> 2-Dehydro-3-deoxy-D-arabino-heptonate 7-phosphate. Phosphoenolpyruvate + D-Erythrose 4-phosphate + H2O <=> 2-Dehydro-3-deoxy-D-arabino-heptonate 7-phosphate + Orthophosphate (R01826, EC 2.5.1.54). Catalysed by 3-deoxy-7-phosphoheptulonate synthase: OG774_03095.
2. 2-Dehydro-3-deoxy-D-arabino-heptonate 7-phosphate <=> 3-Dehydroquinate. 2-Dehydro-3-deoxy-D-arabino-heptonate 7-phosphate <=> 3-Dehydroquinate + Orthophosphate (R03083, EC 4.2.3.4). Catalysed by 3-dehydroquinate synthase: aroB (OG774_05970).
3. 3-Dehydroquinate <=> 3-Dehydroshikimate. 3-Dehydroquinate <=> 3-Dehydroshikimate + H2O (R03084, EC 4.2.1.10). Catalysed by 3-dehydroquinate dehydratase II: aroQ (OG774_14825).
4. 3-Dehydroshikimate <=> Shikimate. Reaction R02413. No gene is listed for this step.
5. Shikimate <=> Shikimate 3-phosphate. ATP + Shikimate <=> ADP + Shikimate 3-phosphate (R02412, EC 2.7.1.71). Catalysed by shikimate kinase: OG774_05975.
6. Shikimate 3-phosphate <=> 5-O-(1-Carboxyvinyl)-3-phosphoshikimate. Phosphoenolpyruvate + Shikimate 3-phosphate <=> Orthophosphate + 5-O-(1-Carboxyvinyl)-3-phosphoshikimate (R03460, EC 2.5.1.19). Catalysed by 3-phosphoshikimate 1-carboxyvinyltransferase: aroA (OG774_12610).
7. 5-O-(1-Carboxyvinyl)-3-phosphoshikimate <=> Chorismate. 5-O-(1-Carboxyvinyl)-3-phosphoshikimate <=> Chorismate + Orthophosphate (R01714, EC 4.2.3.5). Catalysed by chorismate synthase: aroC (OG774_05980).

Tryptophan biosynthesis, chorismate => tryptophan (module M00023, partly present)
1. Chorismate <=> Anthranilate. Chorismate + Ammonia <=> Anthranilate + Pyruvate + H2O (R00985, EC 4.1.3.27). Catalysed by anthranilate synthase component I: OG774_06310. Alternatively: Chorismate + L-Glutamine <=> Anthranilate + Pyruvate + L-Glutamate (R00986, EC 4.1.3.27). Catalysed by anthranilate synthase component I: OG774_06310.
2. Anthranilate <=> N-(5-Phospho-D-ribosyl)anthranilate. N-(5-Phospho-D-ribosyl)anthranilate + Diphosphate <=> Anthranilate + 5-Phospho-alpha-D-ribose 1-diphosphate (R01073, EC 2.4.2.18). Catalysed by anthranilate phosphoribosyltransferase: trpD (OG774_03005).
3. N-(5-Phospho-D-ribosyl)anthranilate <=> 1-(2-Carboxyphenylamino)-1-deoxy-D-ribulose 5-phosphate (R03509, EC 5.3.1.24). Catalysed by phosphoribosyl isomerase A: priA.
4. 1-(2-Carboxyphenylamino)-1-deoxy-D-ribulose 5-phosphate <=> Indoleglycerol phosphate. 1-(2-Carboxyphenylamino)-1-deoxy-D-ribulose 5-phosphate <=> Indoleglycerol phosphate + CO2 + H2O (R03508, EC 4.1.1.48). Catalysed by indole-3-glycerol phosphate synthase: trpC (OG774_06300).
5. Indoleglycerol phosphate <=> L-Tryptophan. L-Serine + Indoleglycerol phosphate <=> L-Tryptophan + D-Glyceraldehyde 3-phosphate + H2O (R02722, EC 4.2.1.20). Catalysed by tryptophan synthase alpha chain: trpA (OG774_06290); tryptophan synthase beta chain: trpB (OG774_06295); tryptophan synthase beta chain: OG774_05725.

Riboflavin biosynthesis, plants and bacteria, GTP => riboflavin/FMN/FAD (module M00125, partly present)
1. GTP <=> 2,5-Diamino-6-(5-phospho-D-ribosylamino)pyrimidin-4(3H)-one. GTP + 4 H2O <=> Formate + 2,5-Diamino-6-(5-phospho-D-ribosylamino)pyrimidin-4(3H)-one + 2 Orthophosphate (R00425, EC 3.5.4.25). Catalysed by 3,4-dihydroxy 2-butanone 4-phosphate synthase / GTP cyclohydrolase II: OG774_05840.
2. 2,5-Diamino-6-(5-phospho-D-ribosylamino)pyrimidin-4(3H)-one <=> 5-Amino-6-(5'-phosphoribosylamino)uracil. Reaction R03459. No gene is listed for this step.
3. 5-Amino-6-(5'-phosphoribosylamino)uracil <=> 5-Amino-6-(5'-phospho-D-ribitylamino)uracil. Reaction R03458. No gene is listed for this step.
4. 5-Amino-6-(5'-phospho-D-ribitylamino)uracil <=> 5-Amino-6-(1-D-ribitylamino)uracil. Reaction R07280. No gene is listed for this step.
5. New starting compound: D-Ribulose 5-phosphate <=> L-3,4-Dihydroxybutan-2-one 4-phosphate. D-Ribulose 5-phosphate <=> L-3,4-Dihydroxybutan-2-one 4-phosphate + Formate (R07281, EC 4.1.99.12). Catalysed by 3,4-dihydroxy 2-butanone 4-phosphate synthase / GTP cyclohydrolase II: OG774_05840.
6. 5-Amino-6-(1-D-ribitylamino)uracil + L-3,4-Dihydroxybutan-2-one 4-phosphate <=> 6,7-Dimethyl-8-(D-ribityl)lumazine. 5-Amino-6-(1-D-ribitylamino)uracil + L-3,4-Dihydroxybutan-2-one 4-phosphate <=> 6,7-Dimethyl-8-(D-ribityl)lumazine + 2 H2O + Orthophosphate (R04457, EC 2.5.1.78). Catalysed by 6,7-dimethyl-8-ribityllumazine synthase: ribH (OG774_05835).
7. 6,7-Dimethyl-8-(D-ribityl)lumazine <=> Riboflavin. 2 6,7-Dimethyl-8-(D-ribityl)lumazine <=> Riboflavin + 5-Amino-6-(1-D-ribitylamino)uracil (R00066, EC 2.5.1.9). Catalysed by riboflavin synthase: OG774_05845.
8. Riboflavin <=> FMN. ATP + Riboflavin <=> ADP + FMN (R00549, EC 2.7.1.26). Catalysed by riboflavin kinase / FMN adenylyltransferase: OG774_10285.
9. FMN <=> FAD. ATP + FMN <=> Diphosphate + FAD (R00161, EC 2.7.7.2). Catalysed by riboflavin kinase / FMN adenylyltransferase: OG774_10285.

De novo pyrimidine biosynthesis, glutamine (+ PRPP) => UMP (module M00051, partly present)
1. L-Glutamine <=> Carbamoyl phosphate. 2 ATP + L-Glutamine + HCO3- + H2O <=> 2 ADP + Orthophosphate + L-Glutamate + Carbamoyl phosphate (R00575, EC 6.3.5.5). Catalysed by carbamoyl-phosphate synthase large subunit: carB (OG774_05915); carbamoyl-phosphate synthase small subunit: carA (OG774_05920).
2. Carbamoyl phosphate <=> N-Carbamoyl-L-aspartate. Carbamoyl phosphate + L-Aspartate <=> Orthophosphate + N-Carbamoyl-L-aspartate (R01397, EC 2.1.3.2). Catalysed by aspartate carbamoyltransferase catalytic subunit: OG774_05930.
3. N-Carbamoyl-L-aspartate <=> (S)-Dihydroorotate. (S)-Dihydroorotate + H2O <=> N-Carbamoyl-L-aspartate (R01993, EC 3.5.2.3). Catalysed by dihydroorotase: OG774_05925.
4. (S)-Dihydroorotate <=> Orotate. (S)-Dihydroorotate + Quinone <=> Orotate + Hydroquinone (R01868, EC 1.3.5.2). Catalysed by dihydroorotate dehydrogenase: OG774_05825.
5. Orotate + 5-Phospho-alpha-D-ribose 1-diphosphate <=> Orotidine 5'-phosphate. Orotidine 5'-phosphate + Diphosphate <=> Orotate + 5-Phospho-alpha-D-ribose 1-diphosphate (R01870, EC 2.4.2.10). Catalysed by orotate phosphoribosyltransferase: pyrE (OG774_22065).
6. Orotidine 5'-phosphate <=> UMP. Orotidine 5'-phosphate <=> UMP + CO2 (R00965, EC 4.1.1.23). Catalysed by orotidine-5'-phosphate decarboxylase: pyrF (OG774_05910).

Leucine degradation, leucine => acetoacetate + acetyl-CoA (module M00036, partly present)
1. L-Leucine <=> 4-Methyl-2-oxopentanoate. L-Leucine + 2-Oxoglutarate <=> 4-Methyl-2-oxopentanoate + L-Glutamate (R01090, EC 2.6.1.42). Catalysed by branched-chain amino acid aminotransferase: OG774_02925.
2. 4-Methyl-2-oxopentanoate + Enzyme N6-(lipoyl)lysine => [Dihydrolipoyllysine-residue (2-methylpropanoyl)transferase] S-(3-methylbutanoyl)dihydrolipoyllysine. Reaction R07601 then R07602. No gene is listed for this step.
3. [Dihydrolipoyllysine-residue (2-methylpropanoyl)transferase] S-(3-methylbutanoyl)dihydrolipoyllysine <=> 3-Methylbutanoyl-CoA + Enzyme N6-(dihydrolipoyl)lysine. Reaction R04097. No gene is listed for this step.
4. Enzyme N6-(dihydrolipoyl)lysine <=> Enzyme N6-(lipoyl)lysine. Reaction R07618 (lpdA), as in step 3 of module M00011.
5. From the product of step 3: 3-Methylbutanoyl-CoA <=> 3-Methylcrotonyl-CoA. 3-Methylbutanoyl-CoA + FAD <=> 3-Methylcrotonyl-CoA + FADH2 (R04095, EC 1.3.8.7). Catalysed by acyl-CoA dehydrogenase: OG774_01015, OG774_01030, OG774_02335, OG774_06180, OG774_15215, OG774_16570, OG774_23340, OG774_26305, OG774_28245.
6. 3-Methylcrotonyl-CoA <=> 3-Methylglutaconyl-CoA. ATP + 3-Methylcrotonyl-CoA + HCO3- <=> ADP + Orthophosphate + 3-Methylglutaconyl-CoA (R04138, EC 6.4.1.4). Catalysed by 3-methylcrotonyl-CoA carboxylase alpha subunit: OG774_23400; 3-methylcrotonyl-CoA carboxylase beta subunit: OG774_23395.
7. 3-Methylglutaconyl-CoA <=> (S)-3-Hydroxy-3-methylglutaryl-CoA. (S)-3-Hydroxy-3-methylglutaryl-CoA <=> 3-Methylglutaconyl-CoA + H2O (R02085, EC 4.2.1.18). Catalysed by methylglutaconyl-CoA hydratase: OG774_00530.
8. (S)-3-Hydroxy-3-methylglutaryl-CoA <=> Acetoacetate. (S)-3-Hydroxy-3-methylglutaryl-CoA <=> Acetyl-CoA + Acetoacetate (R01360, EC 4.1.3.4). Catalysed by hydroxymethylglutaryl-CoA lyase: OG774_17750.

Betaine degradation, bacteria, betaine => pyruvate (module M00975, partly present)
1. Betaine <=> N,N-Dimethylglycine. Betaine + NADH + H+ + Oxygen <=> N,N-Dimethylglycine + NAD+ + Formaldehyde + H2O (R13016, EC 1.14.13.251). Catalysed by glycine betaine monooxygenase A: OG774_00155.
2. N,N-Dimethylglycine <=> Sarcosine. N,N-Dimethylglycine + Tetrahydrofolate + Oxygen <=> Sarcosine + 5,10-Methylenetetrahydrofolate + Hydrogen peroxide (R01564, EC 1.5.3.10). Catalysed by dimethylglycine oxidase: OG774_13590.
3. Sarcosine <=> Glycine. Sarcosine + H2O + Oxygen <=> Glycine + Formaldehyde + Hydrogen peroxide (R00610, EC 1.5.3.1). Catalysed by sarcosine oxidase: solA (OG774_00160); sarcosine oxidase, subunit alpha: OG774_13600, OG774_13745; sarcosine oxidase, subunit beta: OG774_13610, OG774_13735; sarcosine oxidase, subunit delta: OG774_13605; sarcosine oxidase, subunit gamma: OG774_13595. Alternatively: Sarcosine + Tetrahydrofolate + Oxygen <=> Glycine + 5,10-Methylenetetrahydrofolate + Hydrogen peroxide (R12967, EC 1.5.3.24). Catalysed by sarcosine oxidase, subunit alpha: OG774_13600, OG774_13745; sarcosine oxidase, subunit beta: OG774_13610, OG774_13735; sarcosine oxidase, subunit delta: OG774_13605; sarcosine oxidase, subunit gamma: OG774_13595.
4. Glycine <=> L-Serine. Reaction R00945 (OG774_11985, OG774_13615), as in step 1 of module M00140.
5. L-Serine <=> Pyruvate. L-Serine <=> Pyruvate + Ammonia (R00220, EC 4.3.1.17, 4.3.1.19). Catalysed by L-serine dehydratase: OG774_13575; threonine dehydratase: ilvA (OG774_05260), OG774_26740.

Trans-cinnamate degradation, trans-cinnamate => acetyl-CoA (module M00545, partly present)
1. trans-Cinnamate <=> cis-3-(3-Carboxyethenyl)-3,5-cyclohexadiene-1,2-diol. trans-Cinnamate + Oxygen + NADH + H+ <=> cis-3-(3-Carboxyethenyl)-3,5-cyclohexadiene-1,2-diol + NAD+ (R06783, EC 1.14.12.19). Catalysed by 3-phenylpropionate/trans-cinnamate dioxygenase ferredoxin reductase component: OG774_23030.
2. cis-3-(3-Carboxyethenyl)-3,5-cyclohexadiene-1,2-diol <=> trans-2,3-Dihydroxycinnamate. Reaction R06785. No gene is listed for this step.
3. From the substrate of step 1: trans-Cinnamate <=> trans-3-Hydroxycinnamate. Reaction R06781. No gene is listed for this step.
4. trans-3-Hydroxycinnamate <=> trans-2,3-Dihydroxycinnamate. trans-3-Hydroxycinnamate + Oxygen + NADH + H+ <=> trans-2,3-Dihydroxycinnamate + H2O + NAD+ (R06787, EC 1.14.13.127). Catalysed by 3-(3-hydroxy-phenyl)propionate hydroxylase: OG774_24975.
5. trans-2,3-Dihydroxycinnamate <=> 2-Hydroxy-6-ketononatrienedioate. Reaction R06788. No gene is listed for this step.
6. 2-Hydroxy-6-ketononatrienedioate <=> 2-Hydroxy-2,4-pentadienoate. Reaction R06789. No gene is listed for this step.
7. 2-Hydroxy-2,4-pentadienoate <=> 4-Hydroxy-2-oxopentanoate. Reaction R02601 (OG774_08015), as in step 5 of module M00569.
8. 4-Hydroxy-2-oxopentanoate <=> Acetaldehyde. Reaction R00750 (dmpG), as in step 6 of module M00569.
9. Acetaldehyde <=> Acetyl-CoA. Reaction R00228 (OG774_07870), as in step 7 of module M00569.

Staphyloferrin B biosynthesis, L-serine => staphyloferrin B (module M00875, partly present)
1. L-Serine <=> O-Phospho-L-serine. Reaction R12344. No gene is listed for this step.
2. O-Phospho-L-serine <=> N-[(2S)-2-Amino-2-carboxyethyl]-L-glutamate. O-Phospho-L-serine + L-Glutamate <=> N-[(2S)-2-Amino-2-carboxyethyl]-L-glutamate + Orthophosphate (R11705, EC 2.5.1.140). Catalysed by N-(2-amino-2-carboxyethyl)-L-glutamate synthase: sbnA (OG774_01355), sbnA (OG774_01785), sbnA (OG774_05210), sbnA (OG774_11825).
3. N-[(2S)-2-Amino-2-carboxyethyl]-L-glutamate <=> L-2,3-Diaminopropanoate. Reaction R11655. No gene is listed for this step.
4. L-2,3-Diaminopropanoate + Citrate <=> 2-[(L-Alanin-3-ylcarbamoyl)methyl]-2-hydroxybutanedioate. ATP + L-2,3-Diaminopropanoate + Citrate <=> AMP + Diphosphate + 2-[(L-Alanin-3-ylcarbamoyl)methyl]-2-hydroxybutanedioate (R12308, EC 6.3.2.54). Catalysed by L-2,3-diaminopropanoate---citrate ligase: OG774_04520.
5. 2-[(L-Alanin-3-ylcarbamoyl)methyl]-2-hydroxybutanedioate <=> 2-[(2-Aminoethylcarbamoyl)methyl]-2-hydroxybutanedioate. 2-[(L-Alanin-3-ylcarbamoyl)methyl]-2-hydroxybutanedioate <=> 2-[(2-Aminoethylcarbamoyl)methyl]-2-hydroxybutanedioate + CO2 (R12309, EC 4.1.1.117). Catalysed by 2-[(L-alanin-3-ylcarbamoyl)methyl]-2-hydroxybutanedioate decarboxylase: OG774_04535.
6. 2-[(2-Aminoethylcarbamoyl)methyl]-2-hydroxybutanedioate <=> 2-[(L-Alanin-3-ylcarbamoyl)methyl]-3-(2-aminoethylcarbamoyl)-2-hydroxypropanoate. ATP + 2-[(2-Aminoethylcarbamoyl)methyl]-2-hydroxybutanedioate + L-2,3-Diaminopropanoate <=> AMP + Diphosphate + 2-[(L-Alanin-3-ylcarbamoyl)methyl]-3-(2-aminoethylcarbamoyl)-2-hydroxypropanoate (R12311, EC 6.3.2.55). Catalysed by 2-[(L-alanin-3-ylcarbamoyl)methyl]-3-(2-aminoethylcarbamoyl)-2-hydroxypropanoate/diaminobutyryl-citryl-ethanolamine synthase: OG774_04525.
7. 2-[(L-Alanin-3-ylcarbamoyl)methyl]-3-(2-aminoethylcarbamoyl)-2-hydroxypropanoate <=> Staphyloferrin B. ATP + 2-[(L-Alanin-3-ylcarbamoyl)methyl]-3-(2-aminoethylcarbamoyl)-2-hydroxypropanoate + 2-Oxoglutarate <=> AMP + Diphosphate + Staphyloferrin B (R12312, EC 6.3.2.56). Catalysed by staphyloferrin B/achromobactin synthase: OG774_01350.

NAD biosynthesis, tryptophan => quinolinate => NAD (module M00912, partly present)
1. L-Tryptophan <=> L-Formylkynurenine. L-Tryptophan + Oxygen <=> L-Formylkynurenine (R00678, EC 1.13.11.11). Catalysed by tryptophan 2,3-dioxygenase: OG774_11000.
2. L-Formylkynurenine <=> L-Kynurenine. Reaction R01959. No gene is listed for this step.
3. L-Kynurenine <=> 3-Hydroxy-L-kynurenine. Reaction R01960. No gene is listed for this step.
4. 3-Hydroxy-L-kynurenine <=> 3-Hydroxyanthranilate. 3-Hydroxy-L-kynurenine + H2O <=> 3-Hydroxyanthranilate + L-Alanine (R02668, EC 3.7.1.3). Catalysed by kynureninase: OG774_09720.
5. 3-Hydroxyanthranilate <=> 2-Amino-3-carboxymuconate semialdehyde. Reaction R02665. No gene is listed for this step.
6. 2-Amino-3-carboxymuconate semialdehyde <=> Quinolinate. Quinolinate + H2O <=> 2-Amino-3-carboxymuconate semialdehyde (R04293). Non-enzymatic.
7. Quinolinate <=> Nicotinate D-ribonucleotide. Reaction R03348 (nadC), as in step 3 of module M00115.
8. Nicotinate D-ribonucleotide <=> Deamino-NAD+. Reaction R03005 (nadD), as in step 4 of module M00115.
9. Deamino-NAD+ <=> NAD+. Reaction R00257 (OG774_02520), as in step 5 of module M00115.

Thiamine biosynthesis, prokaryotes, AIR (+ DXP/glycine) => TMP/TPP (module M00895, partly present)
1. Sulfur-carrier protein <=> Adenylyl-[sulfur-carrier protein]. Reaction R07459. No gene is listed for this step.
2. Adenylyl-[sulfur-carrier protein] <=> Thiocarboxy-[sulfur-carrier protein]. Reaction R07461. No gene is listed for this step.
3. New starting compound: Glycine <=> Iminoglycine. Glycine + Oxygen <=> Iminoglycine + Hydrogen peroxide (R07463, EC 1.4.3.19). Catalysed by glycine oxidase: thiO (OG774_15840).
4. 1-Deoxy-D-xylulose 5-phosphate + Iminoglycine + Thiocarboxy-[sulfur-carrier protein] <=> 2-[(2R,5Z)-2-Carboxy-4-methylthiazol-5(2H)-ylidene]ethyl phosphate. 1-Deoxy-D-xylulose 5-phosphate + Iminoglycine + Thiocarboxy-[sulfur-carrier protein] <=> 2-[(2R,5Z)-2-Carboxy-4-methylthiazol-5(2H)-ylidene]ethyl phosphate + Sulfur-carrier protein + 2 H2O (R10247, EC 2.8.1.10). Catalysed by thiazole synthase: OG774_15830.
5. 2-[(2R,5Z)-2-Carboxy-4-methylthiazol-5(2H)-ylidene]ethyl phosphate <=> 2-(2-Carboxy-4-methylthiazol-5-yl)ethyl phosphate. Reaction R09977. No gene is listed for this step.
6. New starting compound: Aminoimidazole ribotide <=> 4-Amino-2-methyl-5-(phosphooxymethyl)pyrimidine. Reaction R03472. No gene is listed for this step.
7. 4-Amino-2-methyl-5-(phosphooxymethyl)pyrimidine <=> 4-Amino-5-hydroxymethyl-2-methylpyrimidine diphosphate. Reaction R04509 (thiD), as in step 3 of module M00899.
8. 4-Amino-5-hydroxymethyl-2-methylpyrimidine diphosphate + 2-(2-Carboxy-4-methylthiazol-5-yl)ethyl phosphate <=> Thiamin monophosphate. 4-Amino-5-hydroxymethyl-2-methylpyrimidine diphosphate + 2-(2-Carboxy-4-methylthiazol-5-yl)ethyl phosphate <=> Thiamin monophosphate + Diphosphate + CO2 (R10712, EC 2.5.1.3). Catalysed by thiamine-phosphate pyrophosphorylase: thiE.
9. Thiamin monophosphate <=> Thiamin diphosphate. ATP + Thiamin monophosphate <=> ADP + Thiamin diphosphate (R00617, EC 2.7.4.16). Catalysed by thiamine-monophosphate kinase: OG774_10980.

ADP-LDmanHep biosynthesis, sedoheptulose-7P => ADP-LDmanHep (module M00064, partly present)
1. Sedoheptulose 7-phosphate <=> D-glycero-beta-D-manno-Heptose 7-phosphate (R05645, EC 5.3.1.28). Catalysed by D-sedoheptulose 7-phosphate isomerase: OG774_06120, OG774_06125, OG774_29605.
2. D-glycero-beta-D-manno-Heptose 7-phosphate <=> D-glycero-beta-D-manno-Heptose 1,7-bisphosphate. ATP + D-glycero-beta-D-manno-Heptose 7-phosphate <=> ADP + D-glycero-beta-D-manno-Heptose 1,7-bisphosphate (R05646, EC 2.7.1.167). Catalysed by D-beta-D-heptose 7-phosphate kinase / D-beta-D-heptose 1-phosphate adenosyltransferase: OG774_29610, rfaE2 (OG774_29625).
3. D-glycero-beta-D-manno-Heptose 1,7-bisphosphate <=> D-glycero-beta-D-manno-Heptose 1-phosphate. D-glycero-beta-D-manno-Heptose 1,7-bisphosphate + H2O <=> D-glycero-beta-D-manno-Heptose 1-phosphate + Orthophosphate (R05647, EC 3.1.3.82). Catalysed by D-glycero-D-manno-heptose 1,7-bisphosphate phosphatase: OG774_01260, OG774_29585.
